AGORA2 Salmonella enterica subsp enterica serovar Agona str 13 E 05: Methionine and cysteine metabolism
Organism: Salmonella enterica subsp enterica serovar Agona str 13 E 05
29 reactions and 37 genes.

1. Methyltransferase (5MTHCYST), EC 2.1.1.-
   5 Methyltetrahydropteroyltri L glutamate + S-Adenosyl-L-homocysteine + H+ ⇌ S-Adenosyl-L-methionine + Tetrahydropteroyltri L glutamate  (cytosol)
   Genes: WP_000154181.1 or SA13_RS26130

2. S-adenosyl-L-methionine:S-adenosyl-L-methionine 3-amino-3-carboxypropyltransferase (AMTH3A3CPT)
   3 S-Adenosyl-L-methionine ⇌ 3 5-Methylthioadenosine + 4 H+ + Nicotianamine  (cytosol)
   Genes: SA13_RS15730 or WP_001537831.1

3. Adenosylhomocysteinase (AHC), EC 3.3.1.1
   S-Adenosyl-L-homocysteine + H2O ⇌ Adenosine + L-homocysteine  (cytosol)
   Genes: WP_001007164.1

4. Cystathionine Beta-Synthase (CYSTS), EC 4.2.1.22
   L-homocysteine + L-serine → L-cystathionine + H2O  (cytosol)
   Genes: 1265638.3.1939_5.peg or 1265638.3.1950_5.peg

5. cystathionine b-lyase (CYSTL), EC 4.4.1.8
   L-cystathionine + H2O → L-homocysteine + Ammonium + Pyruvate  (cytosol)
   Genes: WP_000130270.1 or SA13_RS11935

6. Methionine Synthase (METS), EC 2.1.1.13
   5-Methyltetrahydrofolate + L-homocysteine → H+ + L-methionine + 5,6,7,8-Tetrahydrofolate  (cytosol)
   Genes: 1265638.3.4066.peg

7. Methionine Adenosyltransferase (METAT), EC 2.5.1.6
   ATP + H2O + L-methionine → S-Adenosyl-L-methionine + phosphate + Diphosphate  (cytosol)
   Genes: SA13_RS11595

8. methionine g lyase (METGL), EC 4.4.1.11
   H2O + L-methionine → 2-Oxobutanoate + Methanethiol + Ammonium  (cytosol)
   Genes: SA13_RS17465

9. O-succinylhomoserine lyase (elimination), reversible (SHSL4r), EC 4.2.99.9
   H2O + O-Succinyl-L-homoserine ⇌ 2-Oxobutanoate + H+ + Ammonium + Succinate  (cytosol)
   Genes: SA13_RS25780 or WP_000197213.1

10. O-succinylhomoserine lyase reversible (SHSL1r), EC 4.2.99.9
   L-cysteine + O-Succinyl-L-homoserine ⇌ L-cystathionine + H+ + Succinate  (cytosol)
   Genes: SA13_RS25780 or WP_000197213.1

11. L-methionine methanethiol-lyase (METML)
   L-methionine ⇌ 2-Aminobut-2-enoate + Methanethiol  (cytosol)
   Genes: SA13_RS17465

12. L-methionine-S-oxide reductase, reversible (METSOXR1r), EC 1.8.4.13, 1.8.4.14
   L-Methionine Sulfoxide + Reduced thioredoxin ⇌ H2O + L-methionine + Oxidized thioredoxin  (cytosol)
   Genes: SA13_RS19040

13. cysteine synthase (Thiosulfate) (CYSS3r), EC 2.5.1.47
   O-Acetyl-L-serine + Reduced thioredoxin + thiosulfate(2-) ⇌ Acetate + L-cysteine + H+ + Sulfite + Oxidized thioredoxin  (cytosol)
   Genes: WP_001537831.1 or SA13_RS15730

14. Cysteine Desulfhydrase (CYSDS), EC 4.4.1.1
   L-cysteine + H2O → Hydrogen sulfide + Ammonium + Pyruvate  (cytosol)
   Genes: WP_000130270.1 or SA13_RS11935

15. cysteine synthase (CYSS), EC 2.5.1.47
   O-Acetyl-L-serine + Hydrogen sulfide → Acetate + L-cysteine + H+  (cytosol)
   Genes: 1265638.3.1939_5.peg or 1265638.3.1950_5.peg

16. Cysteine Transaminase (CYSTA), EC 2.6.1.1, 2.6.1.3
   2-Oxoglutarate + L-cysteine ⇌ L-glutamate + 3-mercaptopyruvate  (cytosol)
   Genes: WP_000612080.1

17. 2-keto-4-methylthiobutyrate transamination (UNK3), EC 2.6.1.5, 2.6.1.57
   2-keto-4-methylthiobutyrate + L-glutamate → 2-Oxoglutarate + L-methionine  (cytosol)
   Genes: SA13_RS09940

18. 3-Mercaptopyruvate:Cyanide Sulfurtransferase (HMR_6515), EC 2.8.1.2
   3-mercaptopyruvate + Sulfite → Pyruvate + thiosulfate(2-)  (cytosol)
   Genes: WP_000090724.1 or SA13_RS27115

19. 3-sulfolactate bisulfite-lyase (SLBSL)
   3-Sulfolactate ⇌ H+ + Pyruvate + Sulfite  (cytosol)
   Genes: SA13_RS12935 or WP_001237787.1

20. 3-Mercaptolactate:NAD+ Oxidoreductase (MCLOR), EC 1.1.1.27
   3-Mercaptolactate + NAD+ ⇌ H+ + 3-mercaptopyruvate + NADH  (cytosol)
   Genes: SA13_RS14005

21. 3-Mercaptopyruvate Sulfurtransferase (MCPST), EC 2.8.1.2
   hydrogen cyanide + 3-mercaptopyruvate → H+ + Pyruvate + thiocyanate  (cytosol)
   Genes: SA13_RS27115 or WP_000090724.1

22. O-Acetyl-L-homoserine succinate-lyase (adding cysteine) (METB1), EC 2.5.1.48
   O-Acetyl-L-homoserine + L-cysteine → Acetate + L-cystathionine + H+  (cytosol)
   Genes: 1265638.3.4210.peg

23. 5 methyltetrahydropteroyltriglutamate homocysteine S methyltransferase (MTHPTGHM), EC 2.1.1.14
   5 Methyltetrahydropteroyltri L glutamate + L-homocysteine → L-methionine + Tetrahydropteroyltri L glutamate  (cytosol)
   Genes: 1265638.3.4290_18.peg

24. S-adenosylhomocysteine nucleosidase reversible (AHCYSNS_r), EC 3.2.2.9
   S-Adenosyl-L-homocysteine + H2O ⇌ Adenine + S-Ribosyl-L-homocysteine  (cytosol)
   Genes: SA13_RS27255 and SA13_RS27255

25. S-ribosylhomocysteine cleavage enzyme (RHCCE), EC 4.4.1.21
   S-Ribosyl-L-homocysteine → 4,5-dihydroxy-2,3-pentanedione + L-homocysteine  (cytosol)
   Genes: WP_001130195.1 or SA13_RS07005

26. homoserine O-succinyltransferase (HSST), EC 2.3.1.46
   L-homoserine + Succinyl-CoA → CoA + O-Succinyl-L-homoserine  (cytosol)
   Genes: 1265638.3.4058.peg

27. RE3009C
   Phosphoadenosine phosphosulfate + Reduced thioredoxin → 2 H+ + adenosine 3,5-bismonophosphate(4-) + Sulfite + Oxidized thioredoxin  (cytosol)
   Genes: (unknown gene and SA13_RS10865) or WP_001662314.1

28. Serine acetyltransferase (EC 2.3.1.30) (SERATi)
   Acetyl-CoA + L-serine → O-Acetyl-L-serine + CoA  (cytosol)
   Genes: 1265638.3.1557_1.peg or 1265638.3.4079_1.peg

29. L-Serine Ammonia-Lyase Ec:4.3.1.17 (r0060)
   L-serine → Ammonium + Pyruvate  (cytosol)
   Genes: WP_000622082.1 or ((SA13_RS11025 or SA13_RS15445 or SA13_RS23555 or SA13_RS16910) and (SA13_RS11025 or SA13_RS15445 or SA13_RS23555 or SA13_RS16910))